AGORA2 Streptococcus agalactiae GB00986: Glutathione metabolism
Organism: Streptococcus agalactiae GB00986
5 reactions and 7 genes.

1. Alanyl Aminopeptidase (Cys-Gly), EC 3.4.11.1, 3.4.11.2, 3.4.11.23, 3.4.13.-, 3.4.13.18
   L-cysteinylglycine + H2O => L-cysteine + Glycine  (cytosol)
   Genes: (QOR44_RS04050 [WP_000631567.1] or SAG0376_RS117735) or SAG0376_RS112550 or SAG0376_RS111095

2. Gamma-Glutamylcysteine Synthetase, EC 6.3.2.2
   ATP + L-cysteine + L-glutamate => ADP + gamma-L-Glutamyl-L-cysteine + H+ + phosphate  (cytosol)
   Genes: SAG0376_RS116940

3. Glutathione Synthetase, EC 6.3.2.3
   ATP + gamma-L-Glutamyl-L-cysteine + Glycine => ADP + Reduced glutathione + H+ + phosphate  (cytosol)
   Genes: SAG0376_RS116940

4. glutathione disulfide reductase, EC 1.8.1.7
   2 Reduced glutathione + NADP+ <=> Oxidized glutathione + H+ + NADPH  (cytosol)
   Genes: SAG0376_RS115525

5. trypanothione:hydroperoxide oxidoreductase
   N1,N8-Bis(glutathionyl)spermidine + Hydroperoxide <=> H2O + ROH + Trypanothione disulfide  (cytosol)
   Genes: WP_000060540.1